One subsystem of EMBL GEMs Brevibacterium senegalense, a genome-scale metabolic model of Brevibacterium senegalense: 7 reactions and 6 genes.
The model file names no subsystems; reactions are grouped by the subsystem or pathway that their identifiers have in BiGG, VMH, KEGG or MetaCyc, so a group may be only a fragment of its pathway.

1. Aldehyde dehydrogenase  formaldehyde  NAD, EC 1.2.1.46
   Formaldehyde + H2O + NAD+ → Formate + 2 H+ + NADH  (cytosol)
   Genes: WP_019158153.1 or WP_019158413.1 or WP_019158590.1

2. FORMCOAL
   ATP + CoA + Formate → AMP + Formyl-CoA + Diphosphate  (cytosol)

3. Formyl coa hydrolase, EC 3.1.2.10
   Formyl-CoA + H2O → CoA + Formate + H+  (cytosol)
   Genes: WP_019158001.1

4. BMNMSHS
   Mycothiol (reduced) + Bimane → 2 H+ + Bimane conjugated mycothiol (mtb)  (cytosol)

5. Cys-1D-myo-inositol 2-deoxy-D-glucopyranoside synthase
   ATP + L-Cysteine + 1D-myo-inositol 2-deoxy-D-glucopyranoside → AMP + 2 H+ + Diphosphate + Cys-1D-myo-inositol 2-deoxy-D-glucopyranoside  (cytosol)
   Genes: WP_026077219.1

6. MYCTR
   NADP+ + 2 Mycothiol (reduced) ⇌ H+ + NADPH + Mycothiol (oxidized - dimer)  (cytosol)
   Genes: WP_019157337.1

7. MYCTR2
   Oxidized glutathione + 2 Mycothiol (reduced) ⇌ 2 Reduced glutathione + Mycothiol (oxidized - dimer)  (cytosol)
   Genes: WP_019157337.1

Subsystem: Redox Metabolism